AGORA2 Paenisporosarcina sp HGH0030: Respiration
Organism: Paenisporosarcina sp HGH0030
10 reactions and 18 genes.
Reactions are grouped by the subsystem they have in other AGORA2 strains.

reaction | equation | compartment | EC | gene rule | PMID
ATPS4: ATP synthase (four protons for one ATP) | ADP [cytoplasm] + 4 H+ [extracellular] + phosphate [cytoplasm] → ATP [cytoplasm] + H2O [cytoplasm] + 3 H+ [cytoplasm] | several | 3.6.3.14 | unknown gene and HMPREF1210_RS08540 and unknown gene and (HMPREF1210_RS09595 or HMPREF1210_RS08525) and unknown gene and HMPREF1210_RS08520 and HMPREF1210_RS08535 and unknown gene and HMPREF1210_RS08530 | -
CYTBD: cytochrome oxidase bd (ubiquinol-8: 2 protons) | 2 H+ [cytoplasm] + 0.5 O2 [cytoplasm] + Ubiquinol-8 [cytoplasm] → H2O [cytoplasm] + 2 H+ [extracellular] + Ubiquinone-8 [cytoplasm] | several | 1.10.3.14 | (HMPREF1210_RS14245 and HMPREF1210_RS14240) or unknown genes and HMPREF1210_RS01100) | -
HYD1: hydrogenase (ubiquinone-8: 2 protons) | Hydrogen [cytoplasm] + 2 H+ [cytoplasm] + Ubiquinone-8 [cytoplasm] → 2 H+ [extracellular] + Ubiquinol-8 [cytoplasm] | several | 1.12.99.6 | unknown genes and HMPREF1210_RS14245 and unknown genes | -
NADH5: NADH dehydrogenase (ubiquinone-8 ) | H+ + NADH + Ubiquinone-8 → NAD+ + Ubiquinol-8 | cytoplasm | 1.6.5.3 | HMPREF1210_RS12215 or HMPREF1210_RS12235 | -
NADH9: NADH dehydrogenase (demethylmenaquinone-8 & 0 protons) | 2-Demethylmenaquinone 8 + H+ + NADH → 2-Demethylmenaquinol 8 + NAD+ | cytoplasm | 1.6.5.3 | HMPREF1210_RS12235 or HMPREF1210_RS12215 | -
CYO1b: cytochrome-c oxidase (2 protons) | 2 Ferrocytochrome C + 2 H+ + 0.5 O2 → 2 Ferricytochrome c + H2O | cytoplasm | 1.9.3.1 | HMPREF1210_RS06375 or HMPREF1210_RS06360 or HMPREF1210_RS06370 or HMPREF1210_RS06365 | -
CYOR3: Cytochrome-c reductase (menaquinol 7: 3 protons) | 2 Ferricytochrome c [cytoplasm] + H+ [cytoplasm] + Menaquinol 7 [cytoplasm] ⇌ 2 Ferrocytochrome C [cytoplasm] + 3 H+ [extracellular] + Menaquinone 7 [cytoplasm] | several | 1.10.2.2 | HMPREF1210_RS04400 and HMPREF1210_RS04395 and HMPREF1210_RS04390 | -
CYOO3: cytochrome-c oxidase (H+/e- = 2) | 2 Ferrocytochrome C [cytoplasm] + 6 H+ [cytoplasm] + 0.5 O2 [cytoplasm] → 2 Ferricytochrome c [cytoplasm] + H2O [cytoplasm] + 4 H+ [extracellular] | several | 1.9.3.1 | HMPREF1210_RS06360 and HMPREF1210_RS06375 and HMPREF1210_RS06370 and HMPREF1210_RS06365 | -
CYTBD2: cytochrome oxidase bd (menaquinol-8: 2 protons) | 2 H+ [cytoplasm] + Menaquinol 8 [cytoplasm] + 0.5 O2 [cytoplasm] → H2O [cytoplasm] + 2 H+ [extracellular] + Menaquinone 8 [cytoplasm] | several | 1.10.3.12 | HMPREF1210_RS14245 or HMPREF1210_RS14240 or HMPREF1210_RS01100 | -
NADH10: NADH dehydrogenase (menaquinone-8 & 0 protons) | H+ + Menaquinone 8 + NADH → Menaquinol 8 + NAD+ | cytoplasm | 1.6.5.3 | HMPREF1210_RS12215 or HMPREF1210_RS12235 | -

Genes: HMPREF1210_RS08540, HMPREF1210_RS09595, HMPREF1210_RS08525, HMPREF1210_RS08520, HMPREF1210_RS08535, HMPREF1210_RS08530, HMPREF1210_RS06375, HMPREF1210_RS06360, HMPREF1210_RS06370, HMPREF1210_RS06365, HMPREF1210_RS04400, HMPREF1210_RS04395, HMPREF1210_RS04390, HMPREF1210_RS14245, HMPREF1210_RS14240, HMPREF1210_RS01100, HMPREF1210_RS12215, HMPREF1210_RS12235